# Cardiolipin Biosynthesis CL(10:0/16:0/i-18:0/i-19:0) (SMP0178335)

Organism: Homo sapiens
Category: Metabolic

## Summary
Cardiolipin (CL) is an important component of the inner mitochondrial membrane where it constitutes about 20% of the total lipid composition. It is essential for the optimal function of numerous enzymes that are involved in mitochondrial energy metabolism (Wikipedia). Cardiolipin biosynthesis occurs mainly in the mitochondria, but there also exists an alternative synthesis route for CDP-diacylglycerol that takes place in the endoplasmic reticulum. This second route may supplement this pathway. All membrane-localized enzymes are coloured dark green in the image. First, dihydroxyacetone phosphate (or glycerone phosphate) from glycolysis is used by the cytosolic enzyme glycerol-3-phosphate dehydrogenase [NAD(+)] to synthesize sn-glycerol 3-phosphate. Second, the mitochondrial outer membrane enzyme glycerol-3-phosphate acyltransferase esterifies an acyl-group to the sn-1 position of sn-glycerol 3-phosphate to form 1-acyl-sn-glycerol 3-phosphate (lysophosphatidic acid or LPA). Third, the enzyme 1-acyl-sn-glycerol-3-phosphate acyltransferase converts LPA into phosphatidic acid (PA or 1,2-diacyl-sn-glycerol 3-phosphate) by esterifying an acyl-group to the sn-2 position of the glycerol backbone. PA is then transferred to the inner mitochondrial membrane to continue cardiolipin synthesis. Fourth, magnesium-dependent phosphatidate cytidylyltransferase catalyzes the conversion of PA into CDP-diacylglycerol. Fifth, CDP-diacylglycerol--glycerol-3-phosphate 3-phosphatidyltransferase synthesizes phosphatidylglycerophosphate (PGP). Sixth, phosphatidylglycerophosphatase and protein-tyrosine phosphatase dephosphorylates PGP to form phosphatidylglycerol (PG). Last, cardiolipin synthase catalyzes the synthesis of cardiolipin by transferring a phosphatidyl group from a second CDP-diacylglycerol to PG. It requires a divalent metal cation cofactor.

## Proteins
Glycerol-3-phosphate dehydrogenase [NAD(+)], cytoplasmic (GPD1, P21695); 1-Acyl-sn-glycerol-3-phosphate acyltransferase epsilon (AGPAT5, Q9NUQ2); Phosphatidate cytidylyltransferase 2 (CDS2, O95674); CDP-diacylglycerol--glycerol-3-phosphate 3-phosphatidyltransferase, mitochondrial (PGS1, Q32NB8); Phosphatidylglycerophosphatase and protein-tyrosine phosphatase 1 (PTPMT1, Q8WUK0); Cardiolipin synthase (CRLS1, Q9UJA2); Glycerol-3-phosphate acyltransferase

## Genes in the diagram
GPAM

## Metabolites
CDP-DG(10:0/16:0); CDP-DG(i-18:0/i-19:0); Coenzyme A; Cytidine monophosphate; Cytidine triphosphate; Decanoyl-CoA; Dihydroxyacetone phosphate; Glycerol 3-phosphate; Hydrogen Ion; LysoPA(10:0/0:0); NAD; NADH; PA(10:0/16:0); PG(16:0/16:0); PGP(10:0/16:0); Phosphate; Pyrophosphate; Water

## Reactions among these elements
1. Dihydroxyacetone phosphate + NADH => Glycerol 3-phosphate + NAD; catalysed by Glycerol-3-phosphate dehydrogenase [NAD(+)], cytoplasmic (GPD1)
2. Decanoyl-CoA + Glycerol 3-phosphate => Coenzyme A + LysoPA(10:0/0:0); catalysed by Glycerol-3-phosphate acyltransferase (GPAM), glycerol-3-phosphate acyltransferase

## References
PMID 16678169, PMID 21173190, PMID 22409430, PMID 18238778, PMID 16460752, PMID 24549054, PMID 7772607, PMID 14702039, PMID 17974005